A KEGG organism pathway
Organism: Rhodococcus sp. WAY2 (Prokaryotes > Bacteria > Actinomycetota > Rhodococcus)
Derived from the reference map by orthology, which does not show that the pathway is active here.
Only part of this genome's gene assignments is listed here.

Reactions
- 2-Chloromaleylacetate => 2-Maleylacetate. 2-Chloromaleylacetate + NADH <=> 2-Maleylacetate + NAD+ + Cl- (R05355, EC 1.3.1.32). Catalysed by maleylacetate reductase: GFS60_04455.
- Benzene-1,2,4-triol => 2-Maleylacetate. Benzene-1,2,4-triol + Oxygen <=> 2-Maleylacetate (R03891, EC 1.13.11.37). Catalysed by hydroxyquinol 1,2-dioxygenase: catA (GFS60_02992).
- 2,5-Dichloro-4-oxohex-2-enedioate => 2-Chloro-3-oxoadipate. 2,5-Dichloro-4-oxohex-2-enedioate + 2 NADH + 2 H+ <=> 2-Chloro-3-oxoadipate + Hydrochloric acid + 2 NAD+ (R06848, EC 1.3.1.32). Catalysed by maleylacetate reductase: GFS60_04455.
- 4-Chlorocatechol => 3-Chloro-cis,cis-muconate. 4-Chlorocatechol + Oxygen <=> 3-Chloro-cis,cis-muconate (R04258, EC 1.13.11.1). Catalysed by catechol 1,2-dioxygenase: catA (GFS60_03790), catA (GFS60_03962).
- 3-Chloro-cis,cis-muconate => Protoanemonin. 3-Chloro-cis,cis-muconate <=> Protoanemonin + Hydrochloric acid + CO2 (R05390, EC 5.5.1.1). Catalysed by muconate cycloisomerase: catB (GFS60_03963).
- 4-Chlorocatechol => 5-Chloro-2-hydroxymuconic semialdehyde. 4-Chlorocatechol + Oxygen <=> 5-Chloro-2-hydroxymuconic semialdehyde (R05406, EC 1.13.11.2). Catalysed by catechol 2,3-dioxygenase: catE (GFS60_06292), catE (GFS60_07516).
- Tetrachlorocatechol => Tetrachloro-cis,cis-muconate. Tetrachlorocatechol + Oxygen <=> Tetrachloro-cis,cis-muconate (R09134, EC 1.13.11.1). Catalysed by catechol 1,2-dioxygenase: catA.
- 2,3,5-Trichloromaleylacetate => 2,4-Dichloro-3-oxoadipate. 2,3,5-Trichloromaleylacetate + 2 NADH + 2 H+ <=> 2,4-Dichloro-3-oxoadipate + 2 NAD+ + Hydrochloric acid (R09137, EC 1.3.1.32). Catalysed by maleylacetate reductase: GFS60_04455.
- 2,3,5-Trichloromaleylacetate => 2,4-Dichloro-3-oxoadipate. 2,3,5-Trichloromaleylacetate + 2 NADPH + 2 H+ <=> 2,4-Dichloro-3-oxoadipate + 2 NADP+ + Hydrochloric acid (R09138, EC 1.3.1.32). Catalysed by maleylacetate reductase: GFS60_04455.

Name of this pathway: Chlorocyclohexane and chlorobenzene degradation - Rhodococcus sp. WAY2
KEGG pathway rhwy00361
Class: Metabolism > Xenobiotics biodegradation and metabolism
